Pentose phosphate pathway in Thermus thermophilus (strain HB27 / ATCC BAA-163 / DSM 7039)
Subsystem of Path2Models BMID000000140556, a genome-scale metabolic model of Thermus thermophilus (strain HB27 / ATCC BAA-163 / DSM 7039). It holds 26 reactions and 33 genes.
The model assigns no subsystems; reactions are grouped by the KEGG pathway of their KEGG reaction, so a group may be only a fragment of its pathway. Arrows are two-way because the pipeline did not curate directions.

- D-fructofuranose 1,6-bisphosphate(4-) <-> D-glyceraldehyde 3-phosphate + glycerone phosphate in the intracellular. D-fructose-1,6-bisphosphate D-glyceraldehyde-3-phosphate-lyase (glycerone-phosphate-forming) (EC 4.1.2.13), encoded by TTC0616 or TTC1414 or MetaCyc_GCAT_1432_MONOMER. KEGG R01068, R01070.
- pyruvate + D-glyceraldehyde 3-phosphate <-> 2-dehydro-3-deoxy-6-phosphonato-D-gluconate(3-) in the intracellular. 2-dehydro-3-deoxy-D-gluconate-6-phosphate D-glyceraldehyde-3-phosphate-lyase (EC 4.1.2.-, 4.1.2.14), encoded by TT_P0030 or MetaCyc_GCAT_2065_MONOMER. KEGG R05605.
- H(+) + 2-dehydro-3-deoxy-6-phosphonato-D-gluconate(3-) + ADP <-> ATP + 2-dehydro-3-deoxy-D-gluconate in the intracellular. ATP:2-dehydro-3-deoxy-D-gluconate 6-phosphotransferase (EC 2.7.1.45), encoded by MetaCyc_GCAT_2071_MONOMER. KEGG R01541.
- H2O + 2-dehydro-3-deoxy-6-phosphonato-D-gluconate(3-) <-> 6-phosphonatooxy-D-gluconate in the intracellular. 6-Phospho-D-gluconate hydro-lyase(2-dehydro-3-deoxy-6-phospho-D-gluconate-forming) (EC 4.2.1.12), encoded by MetaCyc_GCAT_883_MONOMER. KEGG R02036.
- H(+) + 6-phosphonatooxy-D-gluconate + ADP <-> ATP + D-gluconate in the intracellular. ATP:D-Gluconate 6-phosphotransferase (EC 2.7.1.12), no gene assigned. KEGG R01737.
- H2O + D-glucono-1,5-lactone <-> H(+) + D-gluconate in the intracellular. D-Glucono-1,5-lactone lactonohydrolase (EC 3.1.1.17), no gene assigned. KEGG R01519.
- D-glyceraldehyde 3-phosphate + acetaldehyde <-> 2-deoxy-D-ribofuranose 5-phosphate(2-) in the intracellular. 2-deoxy-D-ribose-5-phosphate acetaldehyde-lyase (D-glyceraldehyde-3-phosphate-forming) (EC 4.1.2.4), encoded by TTC0823 or MetaCyc_GCAT_836_MONOMER. KEGG R01066.
- H(+) + 2-deoxy-D-ribofuranose 5-phosphate(2-) + ADP <-> ATP + Deoxyribose in the intracellular. R02750 (EC 2.7.1.15), encoded by TTC0063. KEGG R02750.
- 2-deoxy-alpha-D-ribose 1-phosphate(2-) <-> 2-deoxy-D-ribofuranose 5-phosphate(2-) in the intracellular. 2-deoxy-D-ribose 1-phosphate 1,5-phosphomutase (EC 5.4.2.7), encoded by TTC1659 or MetaCyc_GCAT_1689_MONOMER. KEGG R02749.
- sedoheptulose 7-phosphate(2-) + D-glyceraldehyde 3-phosphate <-> D-xylulose 5-phosphate(2-) + D-ribose 5-phosphate in the intracellular. Sedoheptulose-7-phosphate:D-glyceraldehyde-3-phosphate glycolaldehyde transferase (EC 2.2.1.1), encoded by TTC1896 or MetaCyc_GCAT_1938_MONOMER. KEGG R01641.
- H(+) + AMP + 5-phosphoribosyl diphosphate <-> ATP + D-ribose 5-phosphate in the intracellular. ATP:D-ribose-5-phosphate diphosphotransferase (EC 2.7.6.1), encoded by TTC1184 or TTC1274 or MetaCyc_GCAT_1199_MONOMER or MetaCyc_GCAT_1289_MONOMER. KEGG R01049.
- alpha-D-ribose 1-phosphate(2-) <-> D-ribose 5-phosphate in the intracellular. D-Ribose 1,5-phosphomutase (EC 5.4.2.2, 5.4.2.7), encoded by TTC1659 or TTC1630 or MetaCyc_GCAT_1689_MONOMER. KEGG R01057.
- H(+) + ADP + D-ribose 5-phosphate <-> ATP + beta-D-ribose in the intracellular. ATP:D-ribose 5-phosphotransferase (EC 2.7.1.15), encoded by TTC0063. KEGG R01051.
- D-ribulose 5-phosphate(2-) <-> D-ribose 5-phosphate in the intracellular. D-ribose-5-phosphate aldose-ketose-isomerase (EC 5.3.1.20, 5.3.1.6), encoded by TTC0932 or MetaCyc_GCAT_944_MONOMER. KEGG R01056.
- D-xylulose 5-phosphate(2-) <-> D-ribulose 5-phosphate(2-) in the intracellular. D-Ribulose-5-phosphate 3-epimerase (EC 5.1.3.1), encoded by TTC1898 or MetaCyc_GCAT_1940_MONOMER. KEGG R01529.
- D-xylulose 5-phosphate(2-) + D-erythrose 4-phosphate(2-) <-> D-glyceraldehyde 3-phosphate + beta-D-fructofuranose 6-phosphate(2-) in the intracellular. D-Fructose 6-phosphate:D-glyceraldehyde-3-phosphate glycolaldehyde transferase (EC 2.2.1.1), encoded by TTC1896 or MetaCyc_GCAT_1938_MONOMER. KEGG R01067, R01830.
- D-erythrose 4-phosphate(2-) + beta-D-fructofuranose 6-phosphate(2-) <-> sedoheptulose 7-phosphate(2-) + D-glyceraldehyde 3-phosphate in the intracellular. sedoheptulose-7-phosphate:D-glyceraldehyde-3-phosphate glyceronetransferase (EC 2.2.1.2), encoded by TTC0701 or MetaCyc_GCAT_715_MONOMER. KEGG R01827, R08575.
- H2O + NADP(+) + D-glyceraldehyde 3-phosphate <-> 2 H(+) + 3-phospho-D-glycerate + NADPH in the intracellular. D-glyceraldehyde 3-phosphate:NADP+ oxidoreductase (EC 1.2.1.9), encoded by TTC1834. KEGG R01058.
- H(+) + D-fructofuranose 1,6-bisphosphate(4-) + ADP <-> ATP + beta-D-fructofuranose 6-phosphate(2-) in the intracellular. ATP:D-fructose-6-phosphate 1-phosphotransferase (EC 2.7.1.11), encoded by TTC1597 or TTC0616 or TTC1081 or MetaCyc_GCAT_1623_MONOMER. KEGG R00756, R04779.
- H2O + D-fructofuranose 1,6-bisphosphate(4-) <-> beta-D-fructofuranose 6-phosphate(2-) + phosphate in the intracellular. D-Fructose-1,6-bisphosphate 1-phosphohydrolase (EC 3.1.3.11), encoded by TTC0616 or TTC1081 or TTC1597 or MetaCyc_GCAT_1093_MONOMER. KEGG R00762, R04780.
- beta-D-fructofuranose 6-phosphate(2-) <-> alpha-D-glucose 6-phosphate(2-) in the intracellular. alpha-D-Glucose 6-phosphate ketol-isomerase (EC 5.3.1.9), encoded by TTC1710 or MetaCyc_GCAT_1743_MONOMER. KEGG R02740.
- alpha-D-glucose 6-phosphate(2-) <-> beta-D-glucose 6-phosphate(2-) in the intracellular. alpha-D-Glucose 6-phosphate ketol-isomerase (EC 5.1.3.15, 5.3.1.9), encoded by TTC1710. KEGG R02739.
- H(+) + AMP + D-fructofuranose 1,6-bisphosphate(4-) <-> ADP + beta-D-fructofuranose 6-phosphate(2-) in the intracellular. ADP:D-fructose-6-phosphate 1-phosphotransferase (EC 2.7.1.146), encoded by TTC0616 or TTC1081 or TTC1597. KEGG R05805, R09084.
- D-glucono-1,5-lactone + Ubiquinol <-> D-glucopyranose + Ubiquinone in the intracellular. D-glucose:ubiquinone oxidoreductase (EC 1.1.5.2), encoded by TTC0202. KEGG R06620.
- AH2 + D-glucono-1,5-lactone <-> D-glucopyranose + an oxidized electron acceptor in the intracellular. D-glucose:acceptor 1-oxidoreductase (EC 1.1.99.10, 1.1.99.35), encoded by TTC0202. KEGG R00305.
- H(+) + reduced ferredoxin + D-glycerate <-> oxidized ferredoxin + H2O + D-glyceraldehyde in the intracellular. glyceraldehyde ferredoxin oxidoreductase (EC 1.2.7.5), encoded by TTC1834. KEGG R08571.

Genes: TTC0616, TTC1414, MetaCyc_GCAT_1432_MONOMER, TTC1597, TTC1081, MetaCyc_GCAT_1623_MONOMER, MetaCyc_GCAT_1093_MONOMER, TTC1710, MetaCyc_GCAT_1743_MONOMER, TT_P0030, MetaCyc_GCAT_2065_MONOMER, TTC0063, TTC1659, MetaCyc_GCAT_1689_MONOMER, TTC0823, MetaCyc_GCAT_836_MONOMER, TTC1184, TTC1274, MetaCyc_GCAT_1199_MONOMER, MetaCyc_GCAT_1289_MONOMER, TTC1630, TTC1896, MetaCyc_GCAT_1938_MONOMER, TTC0932, MetaCyc_GCAT_944_MONOMER, TTC1898, MetaCyc_GCAT_1940_MONOMER, TTC0202, TTC0701, MetaCyc_GCAT_715_MONOMER, TTC1834, MetaCyc_GCAT_2071_MONOMER, MetaCyc_GCAT_883_MONOMER